One subsystem of GCF_964249425.1 (pascalaldo/bigg_models_data), a genome-scale metabolic model of an organism or community that the file does not name: 8 reactions and 6 genes.
The model file names no subsystems; reactions are grouped by the subsystem or pathway that their identifiers have in BiGG, VMH, KEGG or MetaCyc, so a group may be only a fragment of its pathway.

1. Oxoglutarate dehydrogenase (dihydrolipoamide S-succinyltransferase), EC 2.3.1.61
   Coenzyme A + S Succinyldihydrolipoamide → Dihydrolipoamide + Succinyl-CoA  (cytosol)

2. Fumarase, EC 4.2.1.2
   Fumarate + H2O ⇌ L-Malate  (cytosol)
   Genes: CLOINNGCF_964249425_08405

3. Malate dehydrogenase, EC 1.1.1.299, 1.1.1.37
   L-Malate + Nicotinamide adenine dinucleotide ⇌ H+ + Nicotinamide adenine dinucleotide - reduced + Oxaloacetate  (cytosol)
   Genes: CLOINNGCF_964249425_03040

4. Citrate synthase, EC 2.3.3.1, 2.3.3.16, 2.3.3.3
   Acetyl-CoA + H2O + Oxaloacetate → Citrate + Coenzyme A + H+  (cytosol)
   Genes: CLOINNGCF_964249425_04105 or CLOINNGCF_964249425_08930

5. Aconitate hydratase, EC 4.2.1.3
   Citrate ⇌ Isocitrate  (cytosol)
   Genes: CLOINNGCF_964249425_04100

6. Aconitase (half-reaction B, Isocitrate hydro-lyase), EC 4.2.1.3
   Cis-Aconitate + H2O ⇌ Isocitrate  (cytosol)
   Genes: CLOINNGCF_964249425_04100

7. Isocitrate dehydrogenase (NADP), EC 1.1.1.42
   Isocitrate + Nicotinamide adenine dinucleotide phosphate ⇌ 2-Oxoglutarate + CO2 + Nicotinamide adenine dinucleotide phosphate - reduced  (cytosol)
   Genes: CLOINNGCF_964249425_04110

8. Aconitase (half-reaction A, Citrate hydro-lyase), EC 4.2.1.3
   Citrate ⇌ Cis-Aconitate + H2O  (cytosol)
   Genes: CLOINNGCF_964249425_04100

Subsystem: Citric Acid Cycle